bin6.mdl (vicru93/Community-scale-metabolic-modelling-in-AD): Galactose metabolism
Organism: an organism or community that the file does not name
18 reactions and 22 genes.
The model file names no subsystems; reactions are grouped by the subsystem or pathway that their identifiers have in BiGG, VMH, KEGG or MetaCyc, so a group may be only a fragment of its pathway.

1. UTP:D-Tagatose 6-phosphate 1-phosphotransferase (rxn02316_c0), EC 2.7.1.11
   UTP + D-Tagatose 6-phosphate => UDP + H+ + D-Tagatose 1,6-biphosphate  (cytosol)
   Genes: bin6_SPAdes_re-assembly_contigs.fa_assembly.RAST.CDS.336_mRNA and bin6_SPAdes_re-assembly_contigs.fa_assembly.RAST.CDS.336 and bin6_SPAdes_re-assembly_contigs.fa_assembly.RAST.CDS.218_mRNA and bin6_SPAdes_re-assembly_contigs.fa_assembly.RAST.CDS.218
   KEGG R03238; MetaNetX MNXR108040

2. ATP:D-tagatose-6-phosphate 1-phosphotransferase (rxn02314_c0), EC 2.7.1.11, 2.7.1.144, 2.7.1.56
   ATP + D-Tagatose 6-phosphate <=> ADP + H+ + D-Tagatose 1,6-biphosphate  (cytosol)
   Genes: bin6_SPAdes_re-assembly_contigs.fa_assembly.RAST.CDS.336_mRNA and bin6_SPAdes_re-assembly_contigs.fa_assembly.RAST.CDS.336 and bin6_SPAdes_re-assembly_contigs.fa_assembly.RAST.CDS.218_mRNA and bin6_SPAdes_re-assembly_contigs.fa_assembly.RAST.CDS.218
   Rhea 12421, 12423; KEGG R03236; MetaNetX MNXR102509

3. ITP:D-Tagatose 6-phosphate 1-phosphotransferase (rxn02317_c0), EC 2.7.1.11
   ITP + D-Tagatose 6-phosphate <=> H+ + IDP + D-Tagatose 1,6-biphosphate  (cytosol)
   Genes: bin6_SPAdes_re-assembly_contigs.fa_assembly.RAST.CDS.336_mRNA and bin6_SPAdes_re-assembly_contigs.fa_assembly.RAST.CDS.336 and bin6_SPAdes_re-assembly_contigs.fa_assembly.RAST.CDS.218_mRNA and bin6_SPAdes_re-assembly_contigs.fa_assembly.RAST.CDS.218
   KEGG R03239; MetaNetX MNXR108041

4. 3-O-alpha-D-Galactosyl-1D-myo-inositol galactohydrolase (rxn00890_c0), EC 3.2.1.22
   H2O + Galactinol <=> Galactose + L-Inositol  (cytosol)
   Genes: bin6_SPAdes_re-assembly_contigs.fa_assembly.RAST.CDS.147 and bin6_SPAdes_re-assembly_contigs.fa_assembly.RAST.CDS.147_mRNA
   KEGG R06093, R01194; MetaNetX MNXR99984

5. Epimelibiose galactohydrolase (rxn00977_c0), EC 3.2.1.22
   H2O + Epimelibiose <=> Galactose + D-Mannose  (cytosol)
   Genes: bin6_SPAdes_re-assembly_contigs.fa_assembly.RAST.CDS.147 and bin6_SPAdes_re-assembly_contigs.fa_assembly.RAST.CDS.147_mRNA
   KEGG R06142, R01329; MetaNetX MNXR97918

6. melibiose galactohydrolase (rxn00817_c0), EC 3.2.1.22
   H2O + Melibiose <=> D-Glucose + Galactose  (cytosol)
   Genes: bin6_SPAdes_re-assembly_contigs.fa_assembly.RAST.CDS.147 and bin6_SPAdes_re-assembly_contigs.fa_assembly.RAST.CDS.147_mRNA
   Rhea 28666; KEGG R01101, R06091; MetaNetX MNXR97317, MNXR140007

7. Galactosylglycerol galactohydrolase (rxn00819_c0), EC 3.2.1.22
   H2O + Galactosylglycerol <=> Glycerol + Galactose  (cytosol)
   Genes: bin6_SPAdes_re-assembly_contigs.fa_assembly.RAST.CDS.147 and bin6_SPAdes_re-assembly_contigs.fa_assembly.RAST.CDS.147_mRNA
   KEGG R01104; MetaNetX MNXR138478, MNXR100115

8. ATP:D-galactose 1-phosphotransferase (rxn00808_c0), EC 2.7.1.6
   ATP + Galactose => ADP + H+ + D-Galactose 1-phosphate  (cytosol)
   Genes: bin6_SPAdes_re-assembly_contigs.fa_assembly.RAST.CDS.1401 and bin6_SPAdes_re-assembly_contigs.fa_assembly.RAST.CDS.1401_mRNA
   KEGG R01092; MetaNetX MNXR99985

9. ATP:D-galactose 1-phosphotransferase (rxn15121_c0), EC 2.7.1.6
   ATP + alpha-D-Galactose <=> ADP + H+ + D-Galactose 1-phosphate  (cytosol)
   Genes: bin6_SPAdes_re-assembly_contigs.fa_assembly.RAST.CDS.1401 and bin6_SPAdes_re-assembly_contigs.fa_assembly.RAST.CDS.1401_mRNA
   Rhea 13556; KEGG R01092

10. Melibiitol galactohydrolase (rxn02093_c0), EC 3.2.1.22
   H2O + Melibiitol <=> Galactose + Sorbitol  (cytosol)
   Genes: bin6_SPAdes_re-assembly_contigs.fa_assembly.RAST.CDS.147 and bin6_SPAdes_re-assembly_contigs.fa_assembly.RAST.CDS.147_mRNA
   KEGG R02926; MetaNetX MNXR101463

11. D-galactose 1-epimerase (rxn40368_c0)
   Galactose <=> alpha-D-Galactose  (cytosol)
   Genes: bin6_SPAdes_re-assembly_contigs.fa_assembly.RAST.CDS.829 and bin6_SPAdes_re-assembly_contigs.fa_assembly.RAST.CDS.829_mRNA
   KEGG R10619; MetaNetX MNXR113944

12. Lactose galactohydrolase (rxn15230_c0), EC 3.2.1.108, 3.2.1.23
   H2O + LACT <=> Galactose + ALPHA-D-GLUCOSE  (cytosol)
   Genes: bin6_SPAdes_re-assembly_contigs.fa_assembly.RAST.CDS.1780_mRNA and bin6_SPAdes_re-assembly_contigs.fa_assembly.RAST.CDS.464 and bin6_SPAdes_re-assembly_contigs.fa_assembly.RAST.CDS.1487 and bin6_SPAdes_re-assembly_contigs.fa_assembly.RAST.CDS.1252_mRNA and bin6_SPAdes_re-assembly_contigs.fa_assembly.RAST.CDS.1487_mRNA and bin6_SPAdes_re-assembly_contigs.fa_assembly.RAST.CDS.1780 and bin6_SPAdes_re-assembly_contigs.fa_assembly.RAST.CDS.464_mRNA and bin6_SPAdes_re-assembly_contigs.fa_assembly.RAST.CDS.1252
   KEGG R01678, R06098; MetaNetX MNXR101023

13. CTP:D-Tagatose 6-phosphate 1-phosphotransferase (rxn02315_c0), EC 2.7.1.11
   CTP + D-Tagatose 6-phosphate => H+ + CDP + D-Tagatose 1,6-biphosphate  (cytosol)
   Genes: bin6_SPAdes_re-assembly_contigs.fa_assembly.RAST.CDS.336_mRNA and bin6_SPAdes_re-assembly_contigs.fa_assembly.RAST.CDS.336 and bin6_SPAdes_re-assembly_contigs.fa_assembly.RAST.CDS.218_mRNA and bin6_SPAdes_re-assembly_contigs.fa_assembly.RAST.CDS.218
   KEGG R03237; MetaNetX MNXR108039

14. UDPglucose 4-epimerase (rxn00214_c0), EC 5.1.3.2
   UDP-glucose <=> UDP-galactose  (cytosol)
   Genes: bin6_SPAdes_re-assembly_contigs.fa_assembly.RAST.CDS.1303 and bin6_SPAdes_re-assembly_contigs.fa_assembly.RAST.CDS.1303_mRNA
   Rhea 22171; KEGG R00291; MetaNetX MNXR138907, MNXR105057

15. N-Acetyl-D-galactosamine 6-phosphate amidohydrolase (rxn03504_c0), EC 3.5.1.25
   H2O + N-Acetyl-D-galactosamine 6-phosphate <=> Acetate + D-Galactosamine 6-phosphate  (cytosol)
   Genes: bin6_SPAdes_re-assembly_contigs.fa_assembly.RAST.CDS.100 and bin6_SPAdes_re-assembly_contigs.fa_assembly.RAST.CDS.100_mRNA
   Rhea 18150, 18152; KEGG R05168; MetaNetX MNXR109369

16. a-galactosidase (stachyose) (rxn02596_c0), EC 3.2.1.22
   H2O + Stachyose => Galactose + Melitose  (cytosol)
   Genes: bin6_SPAdes_re-assembly_contigs.fa_assembly.RAST.CDS.147 and bin6_SPAdes_re-assembly_contigs.fa_assembly.RAST.CDS.147_mRNA
   KEGG R06152, R03634; MetaNetX MNXR100010

17. Raffinose galactohydrolase (rxn00818_c0), EC 3.2.1.22
   H2O + Melitose => Sucrose + Galactose  (cytosol)
   Genes: bin6_SPAdes_re-assembly_contigs.fa_assembly.RAST.CDS.147 and bin6_SPAdes_re-assembly_contigs.fa_assembly.RAST.CDS.147_mRNA
   KEGG R06070, R01103; MetaNetX MNXR103419

18. rxn03838 (rxn03838_c0), EC 3.2.1.22
   H2O + Manninotriose => Galactose + Melibiose  (cytosol)
   Genes: bin6_SPAdes_re-assembly_contigs.fa_assembly.RAST.CDS.147 and bin6_SPAdes_re-assembly_contigs.fa_assembly.RAST.CDS.147_mRNA
   KEGG R06096, R05549; MetaNetX MNXR101747